Model Exported from COBRA Toolbox (davinsaviro/21soilGEMs): Acarbose and validamycin biosynthesis
Organism: an organism or community that the file does not name
5 reactions and 8 genes.

1. dTTP:alpha-D-glucose-1-phosphate thymidylyltransferase
   D-Glucose 1-phosphate + dTTP ⇌ Diphosphate + dTDP-glucose  (cytoplasm)
   Genes: Cau_ji_chr_4487 or Cau_ji_chr_1315
   Note: Included by getKEGGModelForOrganism (using HMMs)

2. dTDPglucose 4,6-hydro-lyase
   dTDP-glucose ⇌ H2O + dTDP-4-oxo-6-deoxy-D-glucose  (cytoplasm)
   Genes: Cau_ji_chr_4486
   Note: Included by getKEGGModelForOrganism (using HMMs)

3. dTDP-4-amino-4,6-dideoxy-D-glucose:2-oxoglutarate aminotransferase
   2-Oxoglutarate + dTDP-4-amino-4,6-dideoxy-D-glucose ⇌ L-Glutamate + dTDP-4-oxo-6-deoxy-D-glucose  (cytoplasm)
   Genes: Cau_ji_chr_1636 or Cau_ji_pla_0424 or Cau_ji_chr_0137
   Note: Included by getKEGGModelForOrganism (using HMMs)

4. alpha-D-sedoheptulopyranose-7-phosphate phosphate-lyase (cyclizing, 2-epi-5-epi-valiolone-forming)
   alpha-D-Sedoheptulopyranose 7-phosphate ⇌ Orthophosphate + 2-epi-5-epi-Valiolone  (cytoplasm)
   Genes: Cau_ji_chr_3788
   Note: Included by getKEGGModelForOrganism (using HMMs)

5. R11238
   Validone 7-phosphate ⇌ Validamine 7-phosphate  (cytoplasm)
   Genes: Cau_ji_chr_0843
   Note: Included by getKEGGModelForOrganism (using HMMs)